P3_A3 (Mvgnu/glyclact): Butanoate metabolism
Organism: an organism or community that the file does not name
10 reactions and 7 genes.
The model file names no subsystems; reactions are grouped by the subsystem or pathway that their identifiers have in BiGG, VMH, KEGG or MetaCyc, so a group may be only a fragment of its pathway.

1. 3-HYDROXYBUTYRATE-DEHYDROGENASE-RXN, EC 1.1.1.30
   (R)-3-Hydroxybutanoate + NAD+ <=> Acetoacetate + H+ + NADH  (cytosol)
   Genes: AGLDBDBL_00143
   Rhea 20521, 20522; KEGG R01361; MetaNetX MNXR96232

2. R R  butanediol dehydrogenase, EC 1.1.1.4
   R R 2 3 Butanediol + NAD+ <=> R Acetoin + H+ + NADH  (cytosol)
   Genes: AGLDBDBL_01471
   MetaNetX MNXR96327

3. Acetoin dehydrogenase, EC 1.1.1.303
   R Acetoin + NAD+ => Diacetyl + H+ + NADH  (cytosol)
   Genes: AGLDBDBL_02146
   Rhea 22900, 22901; KEGG R02855; MetaNetX MNXR95419

4. ACTD_1
   Diacetyl + NADH + H+ => R Acetoin + NAD+  (cytosol)
   Genes: AGLDBDBL_01150

5. ARSR
   R Acetoin <=> S-acetoin  (cytosol)

6. SAOR
   Diacetyl + NADH + H+ => S-acetoin + NAD+  (cytosol)
   Genes: AGLDBDBL_01150

7. Butanol synthase, EC 1.1.1.-
   Butanal + H+ + NADH <=> 1-Butanol + NAD+  (cytosol)
   Genes: AGLDBDBL_01150
   Rhea 33199, 33200; KEGG R03544; MetaNetX MNXR95728

8. Butyrate kinase, EC 2.7.2.7
   ATP + Butyrate (n-C4:0) <=> ADP + Butanoyl phosphate  (cytosol)
   Genes: AGLDBDBL_00956
   MetaNetX MNXR96349

9. Phosphate butyryltransferase, EC 2.3.1.19
   Butanoyl-CoA + Phosphate <=> Butanoyl phosphate + CoA  (cytosol)
   Genes: AGLDBDBL_00958
   Rhea 20892, 20893; KEGG R01174; MetaNetX MNXR102390

10. HCO3 equilibration reaction, EC 4.2.1.1
   CO2 + H2O <=> H+ + Bicarbonate  (cytosol)
   Genes: AGLDBDBL_01314 (can also be spontaneous)
   Rhea 10748, 10749; KEGG R00132, R10092; MetaNetX MNXR100482

Genes: AGLDBDBL_02146, AGLDBDBL_01150, AGLDBDBL_00143, AGLDBDBL_01471, AGLDBDBL_00956, AGLDBDBL_01314, AGLDBDBL_00958